One subsystem of AGORA2 Haemophilus parahaemolyticus G321, a genome-scale metabolic model of Haemophilus parahaemolyticus G321, version 2.01: 4 reactions and 7 genes.
Reactions are grouped by the subsystem they have in other AGORA2 strains.

- Formate + NAD+ → CO2 + NADH in the cytoplasm. Formate Dehydrogenase (EC 1.2.1.2), encoded by BN1185_RS01400 or BN1185_RS01405 or BN1185_RS01410 or BN1185_RS01395. Rhea 15988; KEGG R00519; MetaNetX MNXR99475.
- glyoxylate + H+ + NADH → glycolate + NAD+ in the cytoplasm. Glycolate dehydrogenase (NAD) (EC 1.1.1.26), encoded by BN1185_RS03195 and unknown gene. MetaNetX MNXR2759.
- glyoxylate + H+ + NADPH → glycolate + NADP+ in the cytoplasm. Glycolate Dehydrogenase (NADP) (EC 1.1.1.79), encoded by BN1185_RS03195 and unknown gene. Rhea 10995; KEGG R00465; MetaNetX MNXR100332.
- 2-phosphonatoglycolate(3-) + H2O → glycolate + phosphate in the cytoplasm. Phosphoglycolate Phosphatase (EC 3.1.3.18), encoded by BN1185_RS05040 or BN1185_RS00390. MetaNetX MNXR4193.

Subsystem: Glyoxylate and dicarboxylate metabolism